Transport in Zoogloea sp. LCSB751
Subsystem of 1965277.0 (lanl/friendlyNets), a genome-scale metabolic model of Zoogloea sp. LCSB751. It holds 121 reactions and 180 genes.
The model file names no subsystems; reactions are grouped by the subsystem or pathway that their identifiers have in BiGG, VMH, KEGG or MetaCyc, so a group may be only a fragment of its pathway.

1. Transport of dicarboxylates, extracellular, EC 2.A.56.-.-
   H+ [extracellular space] + Fumarate [extracellular space] ⇌ Fumarate [cytosol] + H+ [cytosol]
   Genes: WP_079437385.1 or WP_079437086.1 or WP_079436829.1 or WP_079436753.1 or WP_079434929.1

2. nitrite transport in via proton symport, reversible
   Nitrite [extracellular space] + H+ [extracellular space] ⇌ Nitrite [cytosol] + H+ [cytosol]
   Genes: WP_079436642.1

3. Nitrate reductase (Menaquinol-8) (periplasm)
   Nitrate [cytosol] + 2 H+ [cytosol] + Menaquinol 8 [cytosol] ⇌ H2O [cytosol] + 2 H+ [extracellular space] + Nitrite [cytosol] + Menaquinone 8 [cytosol]
   Genes: WP_079433597.1 or WP_079434447.1 or WP_079436644.1

4. Nitrate reductase cytochrome-c type (2 protons translocated)
   Cytochrome-C-red [cytosol] + 3 H+ [extracellular space] + Nitrate [cytosol] ⇌ Cytochrome-C-ox [cytosol] + H2O [cytosol] + Nitrite [cytosol]
   Genes: WP_079434448.1 or WP_079436643.1 or WP_079433597.1 or WP_079434447.1 or WP_079436644.1 or WP_079435462.1 or WP_079435461.1 or WP_173862670.1 or WP_079435463.1 or WP_079435464.1

5. hydrogenase (ubiquinone-8: 2 protons) (periplasm), EC 1.18.99.1
   H2 [cytosol] + Ubiquinone-8 [cytosol] + 2 H+ [cytosol] → Ubiquinol-8 [cytosol] + 2 H+ [extracellular space]
   Genes: WP_079433843.1 or WP_173862719.1

6. Transport of succinate, extracellular, EC 2.A.56.-.-
   Succinate [extracellular space] + H+ [extracellular space] ⇌ Succinate [cytosol] + H+ [cytosol]
   Genes: WP_079437385.1 or WP_079437086.1 or WP_079436829.1 or WP_079436753.1 or WP_079434929.1

7. 4-Hydroxybenzoate transport via proton symport
   4-Hydroxybenzoate [extracellular space] + H+ [extracellular space] ⇌ H+ [cytosol] + 4-Hydroxybenzoate [cytosol]
   Genes: WP_079432997.1

8. L-methionine R-oxide transport via ABC system
   L-methionine R-oxide [extracellular space] + H2O [cytosol] + ATP [cytosol] → L-methionine R-oxide [cytosol] + ADP [cytosol] + Phosphate [cytosol] + H+ [cytosol]
   Genes: WP_079437004.1 and WP_079437005.1

9. Lead (Pb+2) ABC transporter
   Pb [cytosol] + H2O [cytosol] + ATP [cytosol] → Pb [extracellular space] + ADP [cytosol] + Phosphate [cytosol] + H+ [cytosol]
   Genes: WP_079434315.1 or WP_079436168.1 or WP_079435128.1 or WP_079432955.1 or WP_079435011.1 or WP_139379805.1 or WP_173862646.1 or WP_079436183.1 or WP_254050988.1

10. phosphate ABC transporter permease protein
   PPi [cytosol] + H+ [cytosol] → PPi [extracellular space] + H+ [extracellular space]
   Genes: WP_079434980.1

11. salicin transport via PEP:Pyr PTS
   Phosphoenolpyruvate [cytosol] + Salicin [extracellular space] ⇌ Salicin-6P [cytosol] + Pyruvate [cytosol]
   Genes: WP_079434892.1

12. D-glucosamine transport via PEP:Pyr PTS
   GLUM [extracellular space] + Phosphoenolpyruvate [cytosol] ⇌ D-Glucosamine phosphate [cytosol] + Pyruvate [cytosol]
   Genes: WP_079434892.1

13. D-fructose transport via PEP:Pyr PTS
   D-Fructose [extracellular space] + Phosphoenolpyruvate [cytosol] ⇌ D-fructose-1-phosphate [cytosol] + Pyruvate [cytosol]
   Genes: WP_079434892.1 and WP_216820140.1

14. mannitol transport via PEP:Pyr PTS
   D-Mannitol [extracellular space] + Phosphoenolpyruvate [cytosol] ⇌ D-mannitol-1-phosphate [cytosol] + Pyruvate [cytosol]
   Genes: WP_079434892.1

15. maltose transport via PEP:Pyr PTS
   Maltose [extracellular space] + Phosphoenolpyruvate [cytosol] ⇌ maltose-6-phosphate [cytosol] + Pyruvate [cytosol]
   Genes: WP_079434892.1

16. sucrose transport via PEP:Pyr PTS
   Sucrose [extracellular space] + Phosphoenolpyruvate [cytosol] ⇌ 6-Phosphosucrose [cytosol] + Pyruvate [cytosol]
   Genes: WP_079434892.1

17. Galactitol transport via PEP:Pyr PTS
   Dulcose [extracellular space] + Phosphoenolpyruvate [cytosol] ⇌ Galactitol 1-phosphate [cytosol] + Pyruvate [cytosol]
   Genes: WP_079434892.1

18. N-Acetyl-D-glucosamine transport via PEP:Pyr PTS
   N-Acetyl-D-glucosamine [extracellular space] + Phosphoenolpyruvate [cytosol] ⇌ N-Acetyl-D-glucosamine 6-phosphate [cytosol] + Pyruvate [cytosol]
   Genes: WP_079434892.1

19. arbutin transport via PEP:Pyr PTS
   Ursin [extracellular space] + Phosphoenolpyruvate [cytosol] ⇌ Arbutin-6P [cytosol] + Pyruvate [cytosol]
   Genes: WP_079434892.1

20. D-sorbitol transport via PEP:Pyr PTS (periplasm)
   Sorbitol [extracellular space] + Phosphoenolpyruvate [cytosol] ⇌ Sorbitol 6-phosphate [cytosol] + Pyruvate [cytosol]
   Genes: WP_079434892.1

21. D-mannose transport via PEP:Pyr PTS
   D-Mannose [extracellular space] + Phosphoenolpyruvate [cytosol] ⇌ D-mannose-6-phosphate [cytosol] + Pyruvate [cytosol]
   Genes: WP_079434892.1

22. D-glucose transport via PEP:Pyr PTS
   D-Glucose [extracellular space] + Phosphoenolpyruvate [cytosol] ⇌ D-glucose-6-phosphate [cytosol] + Pyruvate [cytosol]
   Genes: WP_079434893.1 or WP_079434892.1 or WP_079434894.1

23. trehalose transport via PEP:Pyr PTS
   TRHL [extracellular space] + Phosphoenolpyruvate [cytosol] ⇌ Trehalose 6-phosphate [cytosol] + Pyruvate [cytosol]
   Genes: WP_079434892.1

24. Cadmium-translocating P-type ATPase, EC 3.6.3.3, 3.6.3.46, 3.A.3.-.-
   Cd2+ [cytosol] + H2O [cytosol] + ATP [cytosol] → Cd2+ [extracellular space] + ADP [cytosol] + Phosphate [cytosol] + H+ [cytosol]
   Genes: WP_079434315.1 or WP_079436168.1 or WP_079435128.1 or WP_079432955.1 or WP_079435011.1 or WP_139379805.1 or WP_173862646.1 or WP_079436183.1 or WP_254050988.1

25. cadminum transport out via antiport
   H+ [extracellular space] + K+ [extracellular space] + Cd2+ [cytosol] ⇌ H+ [cytosol] + K+ [cytosol] + Cd2+ [extracellular space]
   Genes: WP_079434277.1 or WP_079433212.1 or WP_079434311.1

26. Cob(1)alamin transport via ABC system (periplasm), EC 3.6.3.33
   Cbl [extracellular space] + H2O [cytosol] + ATP [cytosol] → Cbl [cytosol] + ADP [cytosol] + Phosphate [cytosol] + H+ [cytosol]
   Genes: WP_079434638.1 or WP_079437381.1

27. INSt2r
   Inosine [extracellular space] + H+ [extracellular space] ⇌ Inosine [cytosol] + H+ [cytosol]
   Genes: WP_079433705.1 or WP_173862730.1

28. ATP phosphohydrolase (glycerol-3-phosphate-importing), EC 3.6.3.20, 7.6.2.j
   Glycerol-3-phosphate [extracellular space] + H2O [cytosol] + ATP [cytosol] → ADP [cytosol] + Phosphate [cytosol] + H+ [cytosol] + Glycerol-3-phosphate [cytosol]
   Genes: WP_079434120.1

29. Urea-ABC transport
   Urea [extracellular space] + H2O [cytosol] + ATP [cytosol] → Urea [cytosol] + ADP [cytosol] + Phosphate [cytosol] + H+ [cytosol]
   Genes: WP_079435778.1 or WP_079435777.1 or WP_079435779.1 or WP_145954656.1 or WP_079435776.1 or WP_079435775.1

30. Transport of cytidine, extracellular
   Cytidine [extracellular space] + H+ [extracellular space] ⇌ Cytidine [cytosol] + H+ [cytosol]
   Genes: WP_079433705.1 or WP_173862730.1

31. NAD(P) transhydrogenase (periplasm), EC 1.6.1.1
   NADH [cytosol] + NADP [cytosol] + 2 H+ [extracellular space] ⇌ NAD [cytosol] + NADPH [cytosol] + 2 H+ [cytosol]
   Genes: WP_079435237.1 or WP_079435885.1 or WP_139379652.1 or WP_139379511.1 or WP_216820131.1 or WP_079435239.1 or WP_079435887.1 or WP_079435886.1 or WP_079435238.1

32. nonpolar-amino-acid-transporting ATPase, EC 3.6.3.22
   L-Leucine [extracellular space] + H2O [cytosol] + ATP [cytosol] → L-Leucine [cytosol] + ADP [cytosol] + Phosphate [cytosol] + H+ [cytosol]
   Genes: WP_079435972.1 or WP_079435007.1 or WP_079433862.1 or WP_079434252.1 or WP_079433863.1 or WP_079435985.1 or WP_079434256.1 or WP_079435004.1 or WP_079434339.1 or WP_079434336.1 or WP_079434338.1 or WP_079434337.1 or WP_079434853.1 or WP_254051022.1

33. Transport of thymidine, extracellular
   Thymidine [extracellular space] + H+ [extracellular space] ⇌ Thymidine [cytosol] + H+ [cytosol]
   Genes: WP_079433705.1 or WP_173862730.1

34. oligopeptide-transporting ATPase, EC 3.6.3.23, 3.A.1.5.-
   Cys-Gly [extracellular space] + H2O [cytosol] + ATP [cytosol] → Cys-Gly [cytosol] + ADP [cytosol] + Phosphate [cytosol] + H+ [cytosol]
   Genes: WP_079433790.1

35. transport of (r)-3-hydroxybutanoate [extraorganism-cytosol](passive)
   (R)-3-Hydroxybutanoate [extracellular space] ⇌ (R)-3-Hydroxybutanoate [cytosol]
   Genes: WP_254051015.1

36. Ammonia transport via diffusion
   NH3 [extracellular space] ⇌ NH3 [cytosol]
   Genes: WP_079433019.1 or WP_079436552.1 or WP_088179476.1 or WP_079434290.1

37. nickel transport via ABC system, EC 3.6.3.24, 7.2.2.i
   Ni2+ [extracellular space] + H2O [cytosol] + ATP [cytosol] → Ni2+ [cytosol] + ADP [cytosol] + Phosphate [cytosol] + H+ [cytosol]
   Genes: WP_079436684.1 or WP_139379749.1 or WP_079436739.1 or WP_079432632.1

38. hexanesulfonate transport via ABC system
   hexanesulfonate [extracellular space] + H2O [cytosol] + ATP [cytosol] → hexanesulfonate [cytosol] + ADP [cytosol] + Phosphate [cytosol] + H+ [cytosol]
   Genes: WP_139379495.1 and WP_254050873.1

39. transport of malonate [extraorganism-cytosol](secondary symport)
   Malonate [extracellular space] + Na+ [extracellular space] ⇌ Malonate [cytosol] + Na+ [cytosol]
   Genes: WP_079436844.1 and WP_079436845.1

40. potassium irreversible transport via proton symporter, EC 2.A.37.-.-
   K+ [extracellular space] + H+ [extracellular space] ⇌ K+ [cytosol] + H+ [cytosol]
   Genes: WP_079432764.1 or WP_079433263.1 or WP_079433577.1

41. phosphate-transporting ATPase, EC 3.6.3.27, 3.A.1.7.-, 7.3.2.1
   Phosphate [extracellular space] + H2O [cytosol] + ATP [cytosol] → ADP [cytosol] + 2 Phosphate [cytosol] + H+ [cytosol]
   Genes: WP_079433625.1 or WP_079433624.1 or WP_254050836.1 or WP_079437352.1 or WP_139379699.1 or WP_079433623.1 or WP_161493266.1

42. nonpolar-amino-acid-transporting ATPase, EC 3.6.3.22
   L-Methionine [extracellular space] + H2O [cytosol] + ATP [cytosol] → ADP [cytosol] + Phosphate [cytosol] + L-Methionine [cytosol] + H+ [cytosol]
   Genes: (WP_079437004.1 and WP_079437005.1) or WP_079437003.1

43. cytochrome oxidase bo3 (ubiquinol-8: 2.5 protons)
   0.5 O2 [cytosol] + 2.5 H+ [cytosol] + Ubiquinol-8 [cytosol] → H2O [cytosol] + 2.5 H+ [extracellular space] + Ubiquinone-8 [cytosol]
   Genes: WP_079436770.1 or ((WP_088179537.1 or WP_079437483.1 or WP_079432857.1) and WP_079432858.1) or ((WP_254050854.1 or WP_254050855.1) and (WP_079433843.1 or WP_173862719.1))

44. Transport of deoxyadenosine, extracellular
   Deoxyadenosine [extracellular space] + H+ [extracellular space] ⇌ Deoxyadenosine [cytosol] + H+ [cytosol]
   Genes: WP_079433705.1 or WP_173862730.1

45. Uridine permease
   Uridine [extracellular space] + H+ [extracellular space] ⇌ H+ [cytosol] + Uridine [cytosol]
   Genes: WP_079433705.1 or WP_173862730.1

46. Hexadecanoate transport via proton symport
   Palmitate [extracellular space] + H+ [extracellular space] ⇌ H+ [cytosol] + Palmitate [cytosol]
   Genes: WP_079433768.1 or WP_079436290.1 or WP_079434166.1 or WP_173862746.1

47. ethanesulfonate transport via ABC system
   ethanesulfonate [extracellular space] + H2O [cytosol] + ATP [cytosol] → ethanesulfonate [cytosol] + ADP [cytosol] + Phosphate [cytosol] + H+ [cytosol]
   Genes: WP_139379495.1 and WP_254050873.1

48. ATP phosphohydrolase (taurine-importing), EC 3.6.3.36, 3.A.1.17.-
   Taurine [extracellular space] + H2O [cytosol] + ATP [cytosol] → Taurine [cytosol] + ADP [cytosol] + Phosphate [cytosol] + H+ [cytosol]
   Genes: (WP_139379495.1 and WP_254050873.1) or WP_079436573.1 or WP_079436572.1 or WP_079436571.1

49. spermidine transport via ABC system, EC 3.6.3.31
   Spermidine [extracellular space] + H2O [cytosol] + ATP [cytosol] → ADP [cytosol] + Phosphate [cytosol] + H+ [cytosol] + Spermidine [cytosol]
   Genes: WP_079434140.1 or WP_079434138.1 or WP_216819960.1 or WP_079434137.1 or WP_254050876.1

50. ferrichrome transport via ABC system
   Ferrichrome [extracellular space] + H2O [cytosol] + ATP [cytosol] → Ferrichrome [cytosol] + ADP [cytosol] + Phosphate [cytosol] + H+ [cytosol]
   Genes: WP_254051087.1

51. D-methionine transport via ABC system, EC 7.4.2.j
   D-Methionine [extracellular space] + H2O [cytosol] + ATP [cytosol] → D-Methionine [cytosol] + ADP [cytosol] + Phosphate [cytosol] + H+ [cytosol]
   Genes: WP_079437004.1 and WP_079437005.1

52. Aspartate-H+ symport
   L-Aspartate [extracellular space] + H+ [extracellular space] ⇌ L-Aspartate [cytosol] + H+ [cytosol]
   Genes: WP_139379715.1

53. formate dehydrogenase (quinone-8: 2 protons), EC 1.2.2.1
   Formate [cytosol] + 3 H+ [cytosol] + Ubiquinone-8 [cytosol] → CO2 [cytosol] + 2 H+ [extracellular space] + Ubiquinol-8 [cytosol]
   Genes: WP_079434589.1 and WP_139379484.1 and WP_079434590.1

54. putrescine transport via ABC system, EC 3.6.3.31
   Putrescine [extracellular space] + H2O [cytosol] + ATP [cytosol] → ADP [cytosol] + Phosphate [cytosol] + H+ [cytosol] + Putrescine [cytosol]
   Genes: WP_079434140.1 or WP_079434138.1 or WP_216819960.1 or WP_079434137.1 or WP_254050876.1

55. NADH dehydrogenase (ubiquinone-8 & 3.5 protons), EC 1.6.5.3
   NADH [cytosol] + 4.5 H+ [cytosol] + Ubiquinone-8 [cytosol] ⇌ NAD [cytosol] + 3.5 H+ [extracellular space] + Ubiquinol-8 [cytosol]
   Genes: WP_079433699.1 and WP_079433611.1 and WP_079433621.1 and (WP_079433616.1 or WP_173862704.1) and WP_079433619.1 and WP_173862643.1 and WP_079433620.1 and WP_079433614.1 and WP_079433613.1 and WP_079433610.1 and WP_079433615.1 and WP_079433618.1 and WP_079433612.1 and (WP_216820038.1 or WP_079433617.1)

56. Heme transport via ABC system
   Heme [extracellular space] + H2O [cytosol] + ATP [cytosol] → ADP [cytosol] + Phosphate [cytosol] + Heme [cytosol] + H+ [cytosol]
   Genes: WP_079435550.1 or WP_079435551.1 or WP_079435549.1 or WP_079435552.1

57. ATP phosphohydrolase (polar-amino-acid-importing), EC 3.6.3.21
   H2O [cytosol] + ATP [cytosol] + L-Aspartate [extracellular space] → ADP [cytosol] + Phosphate [cytosol] + L-Aspartate [cytosol] + H+ [cytosol]
   Genes: WP_079432732.1 or WP_079432734.1 or WP_079432733.1 or WP_079432735.1 or WP_079435792.1

58. K(+)-importing ATPase, EC 3.6.3.10, 3.6.3.12, 7.2.2.d
   H2O [cytosol] + ATP [cytosol] + K+ [extracellular space] → ADP [cytosol] + Phosphate [cytosol] + H+ [cytosol] + K+ [cytosol]
   Genes: WP_079436057.1 or WP_079436060.1 or WP_079436059.1

59. iron (II) transport via diffusion (extracellular to periplasm)
   Fe2+ [cytosol] ⇌ Fe2+ [extracellular space]
   Genes: WP_079434244.1

60. L-lactate reversible transport via proton symport
   L-Lactate [extracellular space] + H+ [extracellular space] ⇌ H+ [cytosol] + L-Lactate [cytosol]
   Genes: WP_079433916.1 or WP_079433305.1

61. ATP phosphohydrolase (polar-amino-acid-importing), EC 3.6.3.21
   L-Glutamate [extracellular space] + H2O [cytosol] + ATP [cytosol] → ADP [cytosol] + Phosphate [cytosol] + L-Glutamate [cytosol] + H+ [cytosol]
   Genes: WP_079432732.1 or WP_079432734.1 or WP_079432733.1 or WP_079432735.1 or WP_079435792.1

62. GLUt2
   L-Glutamate [extracellular space] + H+ [extracellular space] ⇌ L-Glutamate [cytosol] + H+ [cytosol]
   Genes: WP_139379715.1

63. Isethionate transport via ABC system
   Isethionate [extracellular space] + H2O [cytosol] + ATP [cytosol] → Isethionate [cytosol] + ADP [cytosol] + Phosphate [cytosol] + H+ [cytosol]
   Genes: WP_139379495.1 and WP_254050873.1

64. butanesulfonate transport via ABC system
   butanesulfonate [extracellular space] + H2O [cytosol] + ATP [cytosol] → ADP [cytosol] + Phosphate [cytosol] + H+ [cytosol] + butanesulfonate [cytosol]
   Genes: WP_139379495.1 and WP_254050873.1

65. Glycine betaine transport via ABC system, EC 3.A.1.12.-
   BET [extracellular space] + H2O [cytosol] + ATP [cytosol] → BET [cytosol] + ADP [cytosol] + Phosphate [cytosol] + H+ [cytosol]
   Genes: WP_079435105.1

66. Inorganic phosphate transporter, EC 2.A.20.-.-
   Phosphate [cytosol] + H+ [cytosol] → Phosphate [extracellular space] + H+ [extracellular space]
   Genes: WP_079434980.1

67. L-tryptophan transport in via proton symport, EC 2.A.3.1.-
   L-Tryptophan [extracellular space] + H+ [extracellular space] ⇌ L-Tryptophan [cytosol] + H+ [cytosol]
   Genes: WP_254051074.1

68. sulfate-transporting ATPase, EC 3.6.3.25
   Sulfate [extracellular space] + H2O [cytosol] + ATP [cytosol] → ADP [cytosol] + Phosphate [cytosol] + Sulfate [cytosol] + H+ [cytosol]
   Genes: WP_079433816.1 and WP_079433815.1 and WP_079433814.1 and (WP_079433817.1 or WP_079434112.1)

69. sulfate transport in via proton symport, EC 2.A.53.-.-
   Sulfate [extracellular space] + H+ [extracellular space] ⇌ Sulfate [cytosol] + H+ [cytosol]
   Genes: WP_079435645.1 or WP_139379698.1 or WP_079432892.1

70. Proton sodium antiport
   H+ [cytosol] + Na+ [extracellular space] ⇌ H+ [extracellular space] + Na+ [cytosol]
   Genes: WP_216820075.1

71. nonpolar-amino-acid-transporting ATPase, EC 3.6.3.22
   L-Proline [extracellular space] + H2O [cytosol] + ATP [cytosol] → ADP [cytosol] + Phosphate [cytosol] + H+ [cytosol] + L-Proline [cytosol]
   Genes: WP_079435105.1

72. Tetradecanoate transport via proton symport
   Myristic acid [extracellular space] + H+ [extracellular space] ⇌ H+ [cytosol] + Myristic acid [cytosol]
   Genes: WP_079433768.1 or WP_079436290.1 or WP_079434166.1 or WP_173862746.1

73. phosphonate-transporting ATPase, EC 3.6.3.28, 7.3.2.2
   Phosphonate [extracellular space] + H2O [cytosol] + ATP [cytosol] → Phosphonate [cytosol] + ADP [cytosol] + Phosphate [cytosol] + H+ [cytosol]
   Genes: WP_020200553.1 or WP_024569577.1 or WP_004629229.1 or WP_079433301.1

74. cobalt (Co+2) transport via diffusion (extracellular to periplasm)
   Co2+ [cytosol] ⇌ Co2+ [extracellular space]
   Genes: WP_079435884.1 or WP_088179443.1

75. Guanosine ion-coupled transport
   Guanosine [extracellular space] + H+ [extracellular space] ⇌ H+ [cytosol] + Guanosine [cytosol]
   Genes: WP_079433705.1 or WP_173862730.1

76. L-methionine S-oxide transport via ABC system
   L-Methionine S-oxide [extracellular space] + H2O [cytosol] + ATP [cytosol] → ADP [cytosol] + Phosphate [cytosol] + H+ [cytosol] + L-Methionine S-oxide [cytosol]
   Genes: WP_079437004.1 and WP_079437005.1

77. Mercury (Hg+2) ABC transporter (periplasm)
   Hg2+ [cytosol] + H2O [cytosol] + ATP [cytosol] → Hg2+ [extracellular space] + ADP [cytosol] + Phosphate [cytosol] + H+ [cytosol]
   Genes: WP_079434315.1 or WP_079436168.1 or WP_079435128.1 or WP_079432955.1 or WP_079435011.1 or WP_139379805.1 or WP_173862646.1 or WP_079436183.1 or WP_254050988.1

78. ethanolamine transport in/out via proton symport, EC 2.A.3.5.-
   Aminoethanol [extracellular space] + H+ [extracellular space] ⇌ H+ [cytosol] + Aminoethanol [cytosol]
   Genes: WP_079433270.1

79. D-malate transport in via proton symport
   D-Malate [extracellular space] + H+ [extracellular space] ⇌ D-Malate [cytosol] + H+ [cytosol]
   Genes: WP_079437385.1

80. cysteate transport via ABC system
   L-Cysteate [extracellular space] + H2O [cytosol] + ATP [cytosol] → L-Cysteate [cytosol] + ADP [cytosol] + Phosphate [cytosol] + H+ [cytosol]
   Genes: WP_139379495.1 and WP_254050873.1

81. Fe(III)dicitrate-ABC transport, EC 3.6.3.34, 7.2.2.r
   Fe(III)dicitrate [extracellular space] + H2O [cytosol] + ATP [cytosol] → Fe(III)dicitrate [cytosol] + ADP [cytosol] + Phosphate [cytosol] + H+ [cytosol]
   Genes: WP_079434720.1

82. nitrate transport in via proton symport
   Nitrate [extracellular space] + H+ [extracellular space] ⇌ H+ [cytosol] + Nitrate [cytosol]
   Genes: WP_079436642.1

83. Nitrate reductase (Ubiquinol-8) (periplasm), EC 1.7.99.4
   2 H+ [cytosol] + Nitrate [cytosol] + Ubiquinol-8 [cytosol] → H2O [cytosol] + 2 H+ [extracellular space] + Nitrite [cytosol] + Ubiquinone-8 [cytosol]
   Genes: WP_079433597.1 or (WP_079435462.1 and WP_079435463.1 and WP_173862670.1 and WP_079435461.1)

84. MOPS transport via ABC system
   MOPS [extracellular space] + H2O [cytosol] + ATP [cytosol] → MOPS [cytosol] + ADP [cytosol] + Phosphate [cytosol] + H+ [cytosol]
   Genes: WP_139379495.1 and WP_254050873.1

85. cytochrome oxidase bd (menaquinol-8: 2 protons) (periplasm)
   0.5 O2 [cytosol] + 2 H+ [cytosol] + Menaquinol 8 [cytosol] → H2O [cytosol] + 2 H+ [extracellular space] + Menaquinone 8 [cytosol]
   Genes: WP_079433843.1 or WP_173862719.1 or WP_079432858.1 or WP_088179537.1 or WP_079437483.1 or WP_079432857.1 or WP_254050854.1 or WP_254050855.1 or WP_079436770.1

86. sulfoacetate transport via ABC system
   Sulfoacetate [extracellular space] + H2O [cytosol] + ATP [cytosol] → ADP [cytosol] + Phosphate [cytosol] + H+ [cytosol] + Sulfoacetate [cytosol]
   Genes: WP_139379495.1 and WP_254050873.1

87. cytochrome-c oxidase (H+/e- = 2), EC 1.9.3.1
   0.5 O2 [cytosol] + 6 H+ [cytosol] + 2 Cytochrome c2+ [cytosol] → H2O [cytosol] + 4 H+ [extracellular space] + 2 Cytochrome c3+ [cytosol]
   Genes: WP_079435475.1 and WP_079435474.1 and WP_079435477.1

88. thiosulfate transport via ABC system, EC 3.6.3.25, 7.3.2.d
   H2S2O3 [extracellular space] + H2O [cytosol] + ATP [cytosol] → ADP [cytosol] + Phosphate [cytosol] + H+ [cytosol] + H2S2O3 [cytosol]
   Genes: WP_079433814.1 or WP_079433817.1 or WP_079434112.1

89. TYRt6, EC 2.A.3.1.-
   L-Tyrosine [extracellular space] + H+ [extracellular space] ⇌ H+ [cytosol] + L-Tyrosine [cytosol]
   Genes: WP_254051074.1

90. nonpolar-amino-acid-transporting ATPase, EC 3.6.3.22
   L-Isoleucine [extracellular space] + H2O [cytosol] + ATP [cytosol] → ADP [cytosol] + Phosphate [cytosol] + H+ [cytosol] + L-Isoleucine [cytosol]
   Genes: WP_079434339.1 or WP_079434336.1 or WP_079434338.1 or WP_079434337.1 or WP_079434853.1 or WP_254051022.1

91. potassium transport out via proton antiport, EC 2.A.37.-.-
   H+ [extracellular space] + K+ [cytosol] ⇌ H+ [cytosol] + K+ [extracellular space]
   Genes: WP_216820093.1

92. Vitamin ABC transport
   Vitamin B12 [extracellular space] + H2O [cytosol] + ATP [cytosol] → Vitamin B12 [cytosol] + ADP [cytosol] + Phosphate [cytosol] + H+ [cytosol]
   Genes: WP_079437381.1

93. methanesulfonate transport via ABC system
   methanesulfonate [extracellular space] + H2O [cytosol] + ATP [cytosol] → ADP [cytosol] + Phosphate [cytosol] + H+ [cytosol] + methanesulfonate [cytosol]
   Genes: WP_139379495.1 and WP_254050873.1

94. nonpolar-amino-acid-transporting ATPase, EC 3.6.3.22
   L-Valine [extracellular space] + H2O [cytosol] + ATP [cytosol] → ADP [cytosol] + Phosphate [cytosol] + H+ [cytosol] + L-Valine [cytosol]
   Genes: WP_079434339.1 or WP_079434336.1 or WP_079434338.1 or WP_079434337.1 or WP_079434853.1 or WP_254051022.1

95. Octadecanoate transport via proton symport
   ocdca [extracellular space] + H+ [extracellular space] ⇌ H+ [cytosol] + ocdca [cytosol]
   Genes: WP_079433768.1 or WP_079436290.1 or WP_079434166.1 or WP_173862746.1

96. Potassium uptake, EC 1.A.1.-.-
   K+ [extracellular space] ⇌ K+ [cytosol]
   Genes: WP_254050811.1

97. PHEt6, EC 2.A.3.1.-
   L-Phenylalanine [extracellular space] + H+ [extracellular space] ⇌ L-Phenylalanine [cytosol] + H+ [cytosol]
   Genes: WP_254051074.1

98. Maltose permease MAL31, EC 2.A.56.-.-
   L-Malate [extracellular space] + H+ [extracellular space] ⇌ H+ [cytosol] + L-Malate [cytosol]
   Genes: WP_079437086.1

99. L-lysine transport out via proton antiport reversible
   L-Lysine [cytosol] + H+ [extracellular space] ⇌ L-Lysine [extracellular space] + H+ [cytosol]
   Genes: WP_216819734.1

100. adenine transport in via proton symport
   Adenine [extracellular space] + H+ [extracellular space] ⇌ H+ [cytosol] + Adenine [cytosol]
   Genes: WP_079433705.1 or WP_173862730.1

101. Adenosylcobalamin transport via ABC system (periplasm), EC 3.6.3.33
   Calomide [extracellular space] + H2O [cytosol] + ATP [cytosol] → ADP [cytosol] + Phosphate [cytosol] + H+ [cytosol] + Calomide [cytosol]
   Genes: WP_079437381.1

102. D-alanyl-D-alanine (DalaDala) transport via ABC system (periplasm), EC 3.6.3.23
   Ala-Ala [extracellular space] + H2O [cytosol] + ATP [cytosol] → ADP [cytosol] + Phosphate [cytosol] + H+ [cytosol] + Ala-Ala [cytosol]
   Genes: WP_079433790.1

103. H2Ot5
   H2O [cytosol] → H2O [extracellular space]

104. ATP phosphohydrolase (ferric-ion-transporting), EC 3.6.3.30, 7.2.2.e
   H2O [cytosol] + ATP [cytosol] + fe3 [extracellular space] → ADP [cytosol] + Phosphate [cytosol] + H+ [cytosol] + fe3 [cytosol]

105. O2 transport via diffusion
   O2 [extracellular space] ⇌ O2 [cytosol]

106. Methanol diffusion
   Methanol [extracellular space] ⇌ Methanol [cytosol]

107. CO2 transporter via diffusion
   CO2 [extracellular space] ⇌ CO2 [cytosol]

108. Glycogen transport via proton symport
   H+ [extracellular space] + Glycogen [extracellular space] → Glycogen [cytosol] + H+ [cytosol]

109. calcium transport in/out via proton antiporter, EC 2.A.19.-.-
   Ca2+ [extracellular space] + H+ [cytosol] → Ca2+ [cytosol] + H+ [extracellular space]

110. Trimetaphosphate transport in via proton symport
   H+ [extracellular space] + Thiamine phosphate [extracellular space] → H+ [cytosol] + Thiamine phosphate [cytosol]

111. manganese transport in via proton symport, EC 2.A.55.-.-
   Mn2+ [extracellular space] + H+ [extracellular space] → Mn2+ [cytosol] + H+ [cytosol]

112. Biotin ABC transporter
   H2O [cytosol] + ATP [cytosol] + BIOT [extracellular space] → ADP [cytosol] + Phosphate [cytosol] + H+ [cytosol] + BIOT [cytosol]

113. Chloride/proton antiport
   H+ [cytosol] + 2 Cl- [extracellular space] → H+ [extracellular space] + 2 Cl- [cytosol]

114. TRANS-RXNBWI-115525
   H+ [cytosol] + fe3 [extracellular space] → H+ [extracellular space] + fe3 [cytosol]

115. Copper transport via ABC system
   Cu2+ [extracellular space] + H2O [cytosol] + ATP [cytosol] → Cu2+ [cytosol] + ADP [cytosol] + Phosphate [cytosol] + H+ [cytosol]
   Genes: WP_079434315.1 or WP_079435128.1 or WP_079435011.1 or WP_079432955.1 or WP_079436168.1 or WP_139379805.1 or WP_173862646.1 or WP_079434930.1 or WP_079436183.1 or WP_254050988.1

116. Copper-transporting ATPase, EC 3.6.3.-, 3.6.3.4, 3.A.3.-.-
   H2O [cytosol] + ATP [cytosol] + Cu2+ [cytosol] → ADP [cytosol] + Phosphate [cytosol] + Cu2+ [extracellular space] + H+ [cytosol]
   Genes: WP_079434315.1 or WP_079435128.1 or WP_079435011.1 or WP_079432955.1 or WP_079436168.1 or WP_139379805.1 or WP_173862646.1 or WP_079434930.1 or WP_079436183.1 or WP_254050988.1

117. zinc transport via ABC system, EC 3.A.1.15.-, 7.2.2.s
   Zn2+ [extracellular space] + H2O [cytosol] + ATP [cytosol] → Zn2+ [cytosol] + ADP [cytosol] + Phosphate [cytosol] + H+ [cytosol]
   Genes: WP_079435423.1 or WP_079435421.1

118. ZN2t4
   Zn2+ [cytosol] + H+ [extracellular space] + K+ [extracellular space] ⇌ Zn2+ [extracellular space] + H+ [cytosol] + K+ [cytosol]
   Genes: WP_079434277.1 or WP_079433212.1 or WP_079434311.1

119. magnesium transport in/out via permease (no H+), EC 1.A.35.-.-
   Mg [cytosol] ⇌ Mg [extracellular space]
   Genes: WP_079435884.1 or WP_088179443.1

120. Mg2+-importing ATPase, EC 3.6.3.2, 7.2.2.m
   H2O [cytosol] + ATP [cytosol] + Mg [extracellular space] → ADP [cytosol] + Phosphate [cytosol] + H+ [cytosol] + Mg [cytosol]

121. magnesium (Mg+2) transport in/out via proton antiport (periplasm)
   2 H+ [cytosol] + Mg [extracellular space] → 2 H+ [extracellular space] + Mg [cytosol]

Genes: WP_079437385.1, WP_079437086.1, WP_079436829.1, WP_079436753.1, WP_079434929.1, WP_079436642.1, WP_079433843.1, WP_173862719.1, WP_079432997.1, WP_079437004.1, WP_079437005.1, WP_079434315.1, WP_079436168.1, WP_079435128.1, WP_079432955.1, WP_079435011.1, WP_139379805.1, WP_173862646.1, WP_079436183.1, WP_254050988.1, WP_079434980.1, WP_079434892.1, WP_079434638.1, WP_079437381.1, WP_079433705.1, WP_173862730.1, WP_216820140.1, WP_079434120.1, WP_079435778.1, WP_079435777.1, WP_079435779.1, WP_145954656.1, WP_079435776.1, WP_079435775.1, WP_079434930.1, WP_079435237.1, WP_079435885.1, WP_139379652.1, WP_139379511.1, WP_216820131.1, WP_079435239.1, WP_079435887.1, WP_079435886.1, WP_079435238.1, WP_079435972.1, WP_079435007.1, WP_079433862.1, WP_079434252.1, WP_079433863.1, WP_079435985.1, WP_079434256.1, WP_079435004.1, WP_079434339.1, WP_079434336.1, WP_079434338.1, WP_079434337.1, WP_079434853.1, WP_254051022.1, WP_079433790.1, WP_254051015.1, WP_079433019.1, WP_079436552.1, WP_088179476.1, WP_079434290.1, WP_079436684.1, WP_139379749.1, WP_079436739.1, WP_079432632.1, WP_139379495.1, WP_254050873.1, WP_079436844.1, WP_079436845.1, WP_079432764.1, WP_079433263.1, WP_079433577.1, WP_079433625.1, WP_079433624.1, WP_254050836.1, WP_079437352.1, WP_139379699.1, WP_079433623.1, WP_161493266.1, WP_079437003.1, WP_079436770.1, WP_088179537.1, WP_079437483.1, WP_079432857.1, WP_079432858.1, WP_254050854.1, WP_254050855.1, WP_079435423.1, WP_079435421.1, WP_079433768.1, WP_079436290.1, WP_079434166.1, WP_173862746.1, WP_079436573.1, WP_079436572.1, WP_079436571.1, WP_079434140.1, WP_079434138.1, WP_216819960.1, WP_079434137.1, WP_254050876.1, WP_254051087.1, WP_139379715.1, WP_079434589.1, WP_139379484.1, WP_079434590.1, WP_079433699.1, WP_079433611.1, WP_079433621.1, WP_079433616.1, WP_173862704.1, WP_079433619.1, WP_173862643.1, WP_079433620.1, WP_079433614.1, WP_079433613.1, WP_079433610.1, WP_079433615.1, WP_079433618.1, WP_079433612.1, WP_216820038.1, WP_079433617.1, WP_079435550.1, WP_079435551.1, WP_079435549.1, WP_079435552.1, WP_079432732.1, WP_079432734.1, WP_079432733.1, WP_079432735.1, WP_079435792.1, WP_079436057.1, WP_079436060.1, WP_079436059.1, WP_079434244.1, WP_079433916.1, WP_079433305.1, WP_079435105.1, WP_079434277.1, WP_079433212.1, WP_079434311.1, WP_254051074.1, WP_079433816.1, WP_079433815.1, WP_079433814.1, WP_079433817.1, WP_079434112.1, WP_216820075.1, WP_079433597.1, WP_079434447.1, WP_079436644.1, WP_020200553.1, WP_024569577.1, WP_004629229.1, WP_079433301.1, WP_079435884.1, WP_088179443.1, WP_079435462.1, WP_079435463.1, WP_173862670.1, WP_079435461.1, WP_079433270.1, WP_079434893.1, WP_079434894.1, WP_079434720.1, WP_079435645.1, WP_139379698.1, WP_079432892.1, WP_079435475.1, WP_079435474.1, WP_079435477.1, WP_216820093.1, WP_254050811.1, WP_216819734.1, WP_079434448.1, WP_079436643.1, WP_079435464.1